Carbon fixation in photosynthetic organisms in Liquorilactobacillus cacaonum DSM 21116
Subsystem of Lactobacillus cacaonum DSM 21116 (Tjmoutinho/Lactobacillus), a genome-scale metabolic model of Liquorilactobacillus cacaonum DSM 21116. It holds 3 reactions and 3 genes.
The model file names no subsystems; reactions are grouped by the subsystem or pathway that their identifiers have in BiGG, VMH, KEGG or MetaCyc, so a group may be only a fragment of its pathway.

1. Sedoheptulose 1,7-bisphosphate D-glyceraldehyde-3-phosphate-lyase, EC 4.1.2.-, 4.1.2.13
   Sedoheptulose 1,7-bisphosphate <=> Glycerone-phosphate + D-Erythrose4-phosphate  (cytosol)
   Genes: 1423729_._3_._peg_._501

2. Sedoheptulose 1,7-bisphosphate 1-phosphohydrolase, EC 3.1.3.11, 3.1.3.37
   H2O + Sedoheptulose 1,7-bisphosphate => Phosphate + Sedoheptulose7-phosphate  (cytosol)
   Genes: 1423729_._3_._peg_._515

3. D-fructose-6-phosphate D-erythrose-4-phosphate-lyase (adding phosphate; acetyl-phosphate-forming), EC 4.1.2.22
   Phosphate + D-fructose-6-phosphate => H2O + Acetylphosphate + D-Erythrose4-phosphate  (cytosol)
   Genes: 1423729_._3_._peg_._922

Genes: 1423729_._3_._peg_._501, 1423729_._3_._peg_._515, 1423729_._3_._peg_._922